Biosynthesis of nucleotide sugars - Candidatus Phycorickettsia trachydisci
KEGG pathway ptc01250
Organism: Candidatus Phycorickettsia trachydisci (Prokaryotes > Bacteria > Alphaproteobacteria > Phycorickettsia)
Projected from a reference pathway through KEGG orthologs, so not all of it need apply to this organism.
Class: Pathway map

## CMP-KDO biosynthesis, ribulose-5P => CMP-KDO (module M00063, partly present)
(1) D-Ribulose 5-phosphate => D-Arabinose 5-phosphate. D-Arabinose 5-phosphate <=> D-Ribulose 5-phosphate (R01530, EC 5.3.1.13). Catalysed by arabinose-5-phosphate isomerase: phytr_2730.
(2) D-Arabinose 5-phosphate => 3-Deoxy-D-manno-octulosonate 8-phosphate. 3-Deoxy-D-manno-octulosonate 8-phosphate + Orthophosphate <=> Phosphoenolpyruvate + D-Arabinose 5-phosphate + H2O (R03254, EC 2.5.1.55). Catalysed by 2-dehydro-3-deoxyphosphooctonate aldolase (KDO 8-P synthase): phytr_2950.
(3) 3-Deoxy-D-manno-octulosonate 8-phosphate => 3-Deoxy-D-manno-octulosonate. Reaction R03350. No gene is listed for this step.
(4) 3-Deoxy-D-manno-octulosonate => CMP-3-deoxy-D-manno-octulosonate. CTP + 3-Deoxy-D-manno-octulosonate <=> Diphosphate + CMP-3-deoxy-D-manno-octulosonate (R03351, EC 2.7.7.38). Catalysed by 3-deoxy-manno-octulosonate cytidylyltransferase (CMP-KDO synthetase): phytr_980.

## UDP-MurNAc biosynthesis, anhMurNAc => UDP-MurNAc (module M00996, partly present)
(1) 1,6-Anhydro-N-acetyl-beta-muramate => N-Acetylmuramic acid 6-phosphate. Reaction R12755. No gene is listed for this step.
(2) N-Acetylmuramic acid 6-phosphate => N-Acetylmuramate. Reaction R11785. No gene is listed for this step.
(3) N-Acetylmuramate => N-Acetylmuramic acid alpha-1-phosphate. N-Acetylmuramate + ATP <=> N-Acetylmuramic acid alpha-1-phosphate + ADP (R11024, EC 2.7.1.221). Catalysed by N-acetylmuramate 1-kinase: phytr_4890.
(4) N-Acetylmuramic acid alpha-1-phosphate => UDP-N-acetylmuramate. N-Acetylmuramic acid alpha-1-phosphate + UTP <=> UDP-N-acetylmuramate + Diphosphate (R11025, EC 2.7.7.99). Catalysed by N-acetyl-alpha-D-muramate 1-phosphate uridylyltransferase: phytr_450.

## Further reactions
- UDP-N-acetyl-alpha-D-glucosamine => UDP-N-acetyl-3-(1-carboxyvinyl)-D-glucosamine. Phosphoenolpyruvate + UDP-N-acetyl-alpha-D-glucosamine <=> UDP-N-acetyl-3-(1-carboxyvinyl)-D-glucosamine + Orthophosphate (R00660, EC 2.5.1.7). Catalysed by UDP-N-acetylglucosamine 1-carboxyvinyltransferase: phytr_3750.
- UDP-N-acetyl-3-(1-carboxyvinyl)-D-glucosamine => UDP-N-acetylmuramate. UDP-N-acetylmuramate + NAD+ <=> UDP-N-acetyl-3-(1-carboxyvinyl)-D-glucosamine + NADH + H+ (R03191, EC 1.3.1.98). Catalysed by UDP-N-acetylmuramate dehydrogenase: phytr_5450.
- UDP-N-acetyl-3-(1-carboxyvinyl)-D-glucosamine => UDP-N-acetylmuramate. UDP-N-acetylmuramate + NADP+ <=> UDP-N-acetyl-3-(1-carboxyvinyl)-D-glucosamine + NADPH + H+ (R03192, EC 1.3.1.98). Catalysed by UDP-N-acetylmuramate dehydrogenase: phytr_5450.
- UDP-glucose => UDP-glucuronate. UDP-glucose + H2O + 2 NAD+ <=> UDP-glucuronate + 2 NADH + 2 H+ (R00286, EC 1.1.1.22). Catalysed by UDPglucose 6-dehydrogenase: phytr_12070.
- N-Acetyl-D-glucosamine => N-Acetyl-alpha-D-glucosamine 1-phosphate. N-Acetyl-D-glucosamine + ATP <=> N-Acetyl-alpha-D-glucosamine 1-phosphate + ADP (R08968, EC 2.7.1.162, 2.7.1.-). Catalysed by N-acetylmuramate 1-kinase: phytr_4890.
